Reactions with no subsystem in Ligilactobacillus ruminis SPM0211 (part 1 of 3)
Subsystem of Lactobacillus ruminis SPM0211 (Tjmoutinho/Lactobacillus), a genome-scale metabolic model of Ligilactobacillus ruminis SPM0211. It holds 348 reactions and 197 genes.

1. N-Acyl-L-aspartate amidohydrolase, EC 3.5.1.15
   H2O + N-Acyl-L-aspartate <=> L-Aspartate + Carboxylic acid  (cytosol)
   Genes: 1040964_._3_._peg_._2190

2. aminopeptidase, EC 3.4.13.18
   H2O + gly-asp-L <=> Glycine + L-Aspartate  (cytosol)
   Genes: 1040964_._3_._peg_._1694 or 1040964_._3_._peg_._382

3. Gly-Phe aminopeptidase, EC 3.4.11.2
   H2O + Gly-Phe <=> Glycine + L-Phenylalanine  (cytosol)
   Genes: 1040964_._3_._peg_._1694 or 1040964_._3_._peg_._382

4. aminopeptidase, EC 3.4.13.18
   H2O + L-alanylglycine <=> Glycine + L-Alanine  (cytosol)
   Genes: 1040964_._3_._peg_._1694 or 1040964_._3_._peg_._382

5. Gly-Try aminopeptidase, EC 3.4.11.2
   H2O + Gly-Tyr <=> Glycine + L-Tyrosine  (cytosol)
   Genes: 1040964_._3_._peg_._1694 or 1040964_._3_._peg_._382

6. aminopeptidase, EC 3.4.13.18
   H2O + Gly-Gln <=> Glycine + L-Glutamine  (cytosol)
   Genes: 1040964_._3_._peg_._1694 or 1040964_._3_._peg_._382

7. Gly-Cys aminopeptidase, EC 3.4.11.2
   H2O + Gly-Cys <=> Glycine + L-Cysteine  (cytosol)
   Genes: 1040964_._3_._peg_._1694 or 1040964_._3_._peg_._382

8. methionyl aminopeptidase
   H2O + gly-glu-L <=> L-Glutamate + Glycine  (cytosol)
   Genes: 1040964_._3_._peg_._1694 or 1040964_._3_._peg_._382

9. 10-Formyltetrahydrofolate:L-glutamate ligase (ADP-forming), EC 6.3.2.12, 6.3.2.17
   ATP + L-Glutamate + 10-Formyltetrahydrofolate => ADP + Phosphate + H+ + 10-Formyl-THF-L-glutamate  (cytosol)
   Genes: 1040964_._3_._peg_._585 and 1040964_._3_._peg_._585

10. methionyl aminopeptidase
   H2O + ala-L-glu-L <=> L-Glutamate + L-Alanine  (cytosol)
   Genes: 1040964_._3_._peg_._1694 or 1040964_._3_._peg_._382

11. 4-Hydroxy-L-glutamate:2-oxoglutarate aminotransferase, EC 2.6.1.23
   2-Oxoglutarate + 4-Hydroxy-L-glutamate <=> L-Glutamate + 4-Hydroxy-2-oxoglutarate  (cytosol)
   Genes: 1040964_._3_._peg_._300 or 1040964_._3_._peg_._962

12. ATP:L-glutamate 1-phosphotransferase, EC 2.7.2.13
   ATP + L-Glutamate + H+ <=> ADP + L-Glutamyl 1-phosphate  (cytosol)
   Genes: 1040964_._3_._peg_._1729

13. GramPositiveBiomass auto biomass
   41.2914 ATP + 0.00793966 NAD + 0.00793966 NADP + 0.00793966 CoA + 0.00793966 FAD + 0.00793966 Pyridoxal phosphate + 0.00793966 S-Adenosyl-L-methionine + 0.261005 L-Glutamate + 0.00793966 Heme + 0.00793966 Mn2+ + 0.409331 Glycine + 0.00793966 Zn2+ + 0.267561 L-Alanine + 0.0424026 GTP + 0.323695 L-Lysine + 0.148326 L-Aspartate + 0.00793966 GSH + 0.00793966 Sulfate + 0.193398 L-Arginine + 0.0261242 CTP + 0.261005 L-Glutamine + 0.216753 L-Serine + 0.00793966 TPP + 0.00793966 Cu2+ + 0.113498 L-Methionine + 0.0282247 UTP + 0.00793966 Ca2+ + 0.0544956 L-Tryptophan + 0.176189 L-Phenylalanine + 41.257 H+ + 0.11104 L-Tyrosine + 0.056954 L-Cysteine + 0.00793966 Tetrahydrofolate + 0.00793966 Cl- + 0.34746 L-Leucine + 0.0151199 dATP + 0.00793966 Putrescine + 0.0819482 L-Histidine + 0.161028 L-Proline + 0.148326 L-Asparagine + 0.00793966 Co2+ + 0.307716 L-Valine + 0.186842 L-Threonine + 0.00793966 Calomide + 0.00793966 10-Formyltetrahydrofolate + 0.00793966 K+ + 0.00793966 Riboflavin + 0.0117552 dGTP + 0.00793966 Mg + 0.00793966 Spermidine + 0.270429 L-Isoleucine + 0.00793966 5-Methyltetrahydrofolate + 0.0117552 dCTP + 0.0151199 TTP + 0.00793966 Siroheme + 0.00180606 Bactoprenyl diphosphate + 0.00793966 Fe2+ + 0.00793966 fe3 + 0.00180606 tcam + 0.00793966 ACP + 0.00793966 2-Demethylmenaquinone 8 + 0.00793966 Menaquinone 8 + 0.00858713 phosphatidylethanolamine dioctadecanoyl + 0.00858713 Phosphatidylglycerol dioctadecanoyl + 0.00793966 Ubiquinone-8 + 0.00180606 Peptidoglycan polymer (n subunits) + 0.00180606 glycerol teichoic acid (n=45), linked, unsubstituted + 0.00180606 glycerol teichoic acid (n=45), linked, D-ala substituted + 0.00180606 glycerol teichoic acid (n=45), linked, glucose substituted + 0.00858713 Diisoheptadecanoylphosphatidylethanolamine + 0.00858713 Dianteisoheptadecanoylphosphatidylethanolamine + 0.00858713 Diisoheptadecanoylphosphatidylglycerol + 0.00858713 Dianteisoheptadecanoylphosphatidylglycerol + 0.00180606 Stearoyllipoteichoic acid (n=24), linked, unsubstituted + 0.00180606 Isoheptadecanoyllipoteichoic acid (n=24), linked, unsubstituted + 0.00180606 Anteisoheptadecanoyllipoteichoic acid (n=24), linked, unsubstituted + 0.00180606 Stearoyllipoteichoic acid (n=24), linked, glucose substituted + 0.00180606 Isoheptadecanoyllipoteichoic acid (n=24), linked, glucose substituted + 0.00180606 Anteisoheptadecanoyllipoteichoic acid (n=24), linked, glucose substituted + 0.00180606 Stearoyllipoteichoic acid (n=24), linked, N-acetyl-D-glucosamine + 0.00180606 Isoheptadecanoyllipoteichoic acid (n=24), linked, N-acetyl-D-glucosamine + 0.00180606 Anteisoheptadecanoyllipoteichoic acid (n=24), linked, N-acetyl-D-glucosamine + 0.00180606 Stearoyllipoteichoic acid (n=24), linked, D-alanine substituted + 0.00180606 Isoheptadecanoyllipoteichoic acid (n=24), linked, D-alanine substituted + 0.00180606 Anteisoheptadecanoyllipoteichoic acid (n=24), linked, D-alanine substituted + 0.00858713 Stearoylcardiolipin (B. subtilis) + 0.00858713 Isoheptadecanoylcardiolipin (B. subtilis) + 0.00858713 Anteisoheptadecanoylcardiolipin (B. subtilis) + Protein biosynthesis + DNA replication + RNA transcription => 45.354 H2O + 41.257 ADP + 41.2491 Phosphate + 0.184896 PPi + 0.00793966 Dimethylbenzimidazole + 0.00793966 Cobinamide + Biomass + 0.00793966 apo-ACP + 0.00722423 Peptidoglycan polymer (n-1 subunits)  (cytosol)

14. Peptidoglycan subunit synthesis
   Undecaprenyl-diphospho-N-acetylmuramoyl--N-acetylglucosamine-L-ala-D-glu-meso-2-6-diaminopimeloyl-D-ala-D-ala + Peptidoglycan polymer (n-1 subunits) <=> Bactoprenyl diphosphate + Peptidoglycan polymer (n subunits)  (cytosol)
   Genes: 1040964_._3_._peg_._100 or 1040964_._3_._peg_._296

15. Teichoic acid (unsubstituted) export, EC 3.6.3.40
   Prenol-45n teichoic acid + Peptidoglycan polymer (n-1 subunits) => H+ + Undecaprenylphosphate + glycerol teichoic acid (n=45), linked, unsubstituted  (cytosol)

16. Teichoic acid (D-alanine substituted) export, EC 3.6.3.40
   Prenol-45n teichoic acid-alanine substituted + Peptidoglycan polymer (n-1 subunits) => H+ + Undecaprenylphosphate + glycerol teichoic acid (n=45), linked, D-ala substituted  (cytosol)

17. Teichoic acid (glucose substituted) export, EC 3.6.3.40
   Prenol-45n teichoic acid-glucose substituted + Peptidoglycan polymer (n-1 subunits) => H+ + Undecaprenylphosphate + glycerol teichoic acid (n=45), linked, glucose substituted  (cytosol)

18. methionyl aminopeptidase
   H2O + ala-L-Thr-L <=> L-Alanine + L-Threonine  (cytosol)
   Genes: 1040964_._3_._peg_._1694 or 1040964_._3_._peg_._382

19. aminopeptidase, EC 3.4.13.18
   H2O + Ala-Gln <=> L-Alanine + L-Glutamine  (cytosol)
   Genes: 1040964_._3_._peg_._1694 or 1040964_._3_._peg_._382

20. aminopeptidase, EC 3.4.13.18
   H2O + ala-L-asp-L <=> L-Alanine + L-Aspartate  (cytosol)
   Genes: 1040964_._3_._peg_._1694 or 1040964_._3_._peg_._382

21. aminopeptidase, EC 3.4.13.18
   H2O + Ala-His <=> L-Alanine + L-Histidine  (cytosol)
   Genes: 1040964_._3_._peg_._1694 or 1040964_._3_._peg_._382

22. methionyl aminopeptidase
   H2O + H+ + met-L-ala-L <=> L-Alanine + L-Methionine  (cytosol)
   Genes: 1040964_._3_._peg_._1694 or 1040964_._3_._peg_._382

23. aminopeptidase, EC 3.4.13.18
   H2O + Gly-Met <=> Glycine + L-Methionine  (cytosol)
   Genes: 1040964_._3_._peg_._1694 or 1040964_._3_._peg_._382

24. Gly-Leu aminopeptidase, EC 3.4.11.2
   H2O + Gly-Leu <=> Glycine + L-Leucine  (cytosol)
   Genes: 1040964_._3_._peg_._1694 or 1040964_._3_._peg_._382

25. Glycodeoxycholate amidohydrolase, EC 3.5.1.24
   H2O + Glycodeoxycholate <=> Glycine + Deoxycholate  (cytosol)
   Genes: 1040964_._3_._peg_._1919 or 1040964_._3_._peg_._356

26. methionyl aminopeptidase
   H2O + gly-asn-L <=> Glycine + L-Asparagine  (cytosol)
   Genes: 1040964_._3_._peg_._1694 or 1040964_._3_._peg_._382

27. Taurodeoxycholate amidohydrolase, EC 3.5.1.24
   H2O + Taurodeoxycholate <=> Taurine + Deoxycholate  (cytosol)
   Genes: 1040964_._3_._peg_._1919 or 1040964_._3_._peg_._356

28. L-Histidinol:NAD+ oxidoreductase, EC 1.1.1.23
   H2O + 2 NAD + L-Histidinol <=> 2 NADH + 3 H+ + L-Histidine  (cytosol)
   Genes: 1040964_._3_._peg_._1710

29. thiazole phosphate synthesis
   ATP + L-Tyrosine + L-Cysteine + 1-deoxy-D-xylulose5-phosphate => H2O + CO2 + PPi + AMP + L-Alanine + 2 H+ + 4-Methyl-5--2-phosphoethyl-thiazole + 4-Hydroxy-benzylalcohol  (cytosol)
   Genes: 1040964_._3_._peg_._546

30. O-Acylcarnitine acylhydrolase, EC 3.1.1.28
   H2O + O-Acylcarnitine <=> Carboxylic acid + H+ + Carnitine  (cytosol)
   Genes: 1040964_._3_._peg_._40

31. rxn07056, EC 3.5.1.1, 3.5.1.12, 3.5.1.19
   H2O + Amide <=> NH3 + Carboxylic acid  (cytosol)
   Genes: 1040964_._3_._peg_._1330

32. citrate hydroxymutase, EC 4.2.1.3
   Citrate <=> Isocitrate  (cytosol)
   Genes: 1040964_._3_._peg_._1784

33. [Acyl-carrier-protein] acetyltransferase
   CoA + Myristoyl-ACP <=> Myristoyl-CoA + ACP  (cytosol)
   Genes: 1040964_._3_._peg_._683

34. stearyl-ACP:[acyl-carrier-protein] transferase, EC 2.3.1.3
   CoA + H+ + Octodecanoyl-ACP <=> strcoa + ACP  (cytosol)
   Genes: 1040964_._3_._peg_._683

35. 13-methyl-tetra-decanoyl-ACP:[acyl-carrier-protein] transferase, EC 2.3.1.0
   CoA + 2 H+ + 13-methyl-tetra-decanoyl-ACP <=> fa3coa + ACP  (cytosol)
   Genes: 1040964_._3_._peg_._683

36. 2-methylbutanoyl-CoA:[acyl-carrier-protein] transferase, EC 2.3.1.0
   2-Methylbutyryl-CoA + ACP <=> CoA + H+ + 2-methylbutyryl-ACP  (cytosol)
   Genes: 1040964_._3_._peg_._683

37. 4-methyl-3-oxo-hexanoyl-ACP:malonyl-[acyl-carrier-protein] C-acyltransferase (decarboxylating), EC 2.3.1.0
   Malonyl-acyl-carrierprotein- + 2-methylbutyryl-ACP => CO2 + ACP + 4-methyl-3-oxo-hexanoyl-ACP  (cytosol)
   Genes: (1040964_._3_._peg_._2215 or 1040964_._3_._peg_._685) and 1040964_._3_._peg_._681

38. 2-methylpropionyl-CoA:[acyl-carrier-protein] transferase, EC 2.3.1.0
   Isobutyryl-CoA + ACP <=> CoA + H+ + isobutyryl-ACP  (cytosol)
   Genes: 1040964_._3_._peg_._683

39. 2-methylpropionyl-ACP:malonyl-[acyl-carrier-protein] C-acyltransferase (decarboxylating), EC 2.3.1.0
   Malonyl-acyl-carrierprotein- + isobutyryl-ACP => CO2 + ACP + 4-methyl-3-oxo-pentanoyl-ACP  (cytosol)
   Genes: (1040964_._3_._peg_._2215 or 1040964_._3_._peg_._685) and 1040964_._3_._peg_._681

40. 14-methyl-hexa-decanoyl-ACP:[acyl-carrier-protein] transferase, EC 2.3.1.0
   CoA + 2 H+ + 14-methyl-hexa-decanoyl-ACP <=> fa12coa + ACP  (cytosol)
   Genes: 1040964_._3_._peg_._683

41. anteisoheptadecanoyl-glycerol-3-phosphate O-acyltransferase, EC 2.3.1.15
   Glycerol-3-phosphate + fa12coa => CoA + 1-anteisoheptadecanoyl-sn-glycerol 3-phosphate  (cytosol)

42. anteisoheptadecanoyl-1-acylglycerol-3-phosphate O-acyltransferase, EC 2.3.1.51
   fa12coa + 1-anteisoheptadecanoyl-sn-glycerol 3-phosphate => CoA + H+ + 1,2-dianteisoheptadecanoyl-sn-glycerol 3-phosphate  (cytosol)

43. anteisoheptadecanoyl-Diacylglycerol kinase, EC 2.7.1.107
   ATP + 1,2-Dianteisoheptadecanoyl-sn-glycerol <=> ADP + 1,2-dianteisoheptadecanoyl-sn-glycerol 3-phosphate  (cytosol)
   Genes: 1040964_._3_._peg_._405

44. anteisoheptadecanoyl-phosphatidate cytidylyltransferase, EC 2.7.7.41
   CTP + 1,2-dianteisoheptadecanoyl-sn-glycerol 3-phosphate <=> PPi + H+ + CDP-1,2-dianteisoheptadecanoylglycerol  (cytosol)
   Genes: 1040964_._3_._peg_._350

45. anteisoheptadecanoyl-CDPdiacylglycerol-serine O-phosphatidyltransferase, EC 2.7.8.8
   L-Serine + CDP-1,2-dianteisoheptadecanoylglycerol => CMP + 2 H+ + Dianteisoheptadecanoylphosphatidylserine  (cytosol)
   Genes: 1040964_._3_._peg_._66

46. anteisoheptadecanoyl-phosphatidylserine decarboxylase, EC 4.1.1.65
   2 H+ + Dianteisoheptadecanoylphosphatidylserine <=> CO2 + Dianteisoheptadecanoylphosphatidylethanolamine  (cytosol)
   Genes: 1040964_._3_._peg_._65

47. anteisoheptadecanoyl-CDPdiacylglycerol:sn-glycerol-3-phosphate 3-phosphatidyltransferase, EC 2.7.8.5
   Glycerol-3-phosphate + CDP-1,2-dianteisoheptadecanoylglycerol <=> CMP + Dianteisoheptadecanoylphosphatidylglycerophosphate  (cytosol)
   Genes: 1040964_._3_._peg_._51

48. anteisoheptadecanoyl-Phosphatidylglycerophosphate phosphohydrolase, EC 3.1.3.27
   H2O + Dianteisoheptadecanoylphosphatidylglycerophosphate => Phosphate + H+ + Dianteisoheptadecanoylphosphatidylglycerol  (cytosol)
   Genes: 1040964_._3_._peg_._1866

49. anteisoheptadecanoyl-cardiolipin synthase
   2 Dianteisoheptadecanoylphosphatidylglycerol => Glycerol + Anteisoheptadecanoylcardiolipin (B. subtilis)  (cytosol)

50. 12-methyl-tetra-decanoyl-ACP:[acyl-carrier-protein] transferase, EC 2.3.1.0
   CoA + 2 H+ + 12-methyl-tetra-decanoyl-ACP <=> fa4coa + ACP  (cytosol)
   Genes: 1040964_._3_._peg_._683

51. 12-methyl-tridecanoyl-ACP:[acyl-carrier-protein] transferase, EC 2.3.1.0
   CoA + 2 H+ + 12-methyl-tridecanoyl-ACP <=> fa1coa + ACP  (cytosol)
   Genes: 1040964_._3_._peg_._683

52. 15-methyl-hexa-decanoyl-ACP:[acyl-carrier-protein] transferase, EC 2.3.1.0
   CoA + 2 H+ + 15-methyl-hexa-decanoyl-ACP <=> fa11coa + ACP  (cytosol)
   Genes: 1040964_._3_._peg_._683

53. isoheptadecanoyl-1-acylglycerol-3-phosphate O-acyltransferase, EC 2.3.1.51
   fa11coa + 1-isoheptadecanoyl-sn-glycerol 3-phosphate => CoA + H+ + 1,2-diisoheptadecanoyl-sn-glycerol 3-phosphate  (cytosol)

54. isoheptadecanoyl-Diacylglycerol kinase, EC 2.7.1.107
   ATP + 1,2-Diisoheptadecanoyl-sn-glycerol <=> ADP + 1,2-diisoheptadecanoyl-sn-glycerol 3-phosphate  (cytosol)
   Genes: 1040964_._3_._peg_._405

55. isoheptadecanoyl-phosphatidate cytidylyltransferase, EC 2.7.7.41
   CTP + 1,2-diisoheptadecanoyl-sn-glycerol 3-phosphate <=> PPi + H+ + CDP-1,2-diisoheptadecanoylglycerol  (cytosol)
   Genes: 1040964_._3_._peg_._350

56. isoheptadecanoyl-CDPdiacylglycerol-serine O-phosphatidyltransferase, EC 2.7.8.8
   L-Serine + CDP-1,2-diisoheptadecanoylglycerol => CMP + 2 H+ + Diisoheptadecanoylphosphatidylserine  (cytosol)
   Genes: 1040964_._3_._peg_._66

57. isoheptadecanoyl-phosphatidylserine decarboxylase, EC 4.1.1.65
   2 H+ + Diisoheptadecanoylphosphatidylserine <=> CO2 + Diisoheptadecanoylphosphatidylethanolamine  (cytosol)
   Genes: 1040964_._3_._peg_._65

58. isoheptadecanoyl-CDPdiacylglycerol:sn-glycerol-3-phosphate 3-phosphatidyltransferase, EC 2.7.8.5
   Glycerol-3-phosphate + CDP-1,2-diisoheptadecanoylglycerol <=> CMP + Diisoheptadecanoylphosphatidylglycerophosphate  (cytosol)
   Genes: 1040964_._3_._peg_._51

59. isoheptadecanoyl-Phosphatidylglycerophosphate phosphohydrolase, EC 3.1.3.27
   H2O + Diisoheptadecanoylphosphatidylglycerophosphate => Phosphate + H+ + Diisoheptadecanoylphosphatidylglycerol  (cytosol)
   Genes: 1040964_._3_._peg_._1866

60. isoheptadecanoyl-cardiolipin synthase
   2 Diisoheptadecanoylphosphatidylglycerol => Glycerol + Isoheptadecanoylcardiolipin (B. subtilis)  (cytosol)

61. isoheptadecanoyl-glycerol-3-phosphate O-acyltransferase, EC 2.3.1.15
   Glycerol-3-phosphate + fa11coa => CoA + 1-isoheptadecanoyl-sn-glycerol 3-phosphate  (cytosol)

62. 14-methyl-pentadecanoyl-ACP:[acyl-carrier-protein] transferase, EC 2.3.1.0
   CoA + 2 H+ + 14-methyl-pentadecanoyl-ACP <=> fa6coa + ACP  (cytosol)
   Genes: 1040964_._3_._peg_._683

63. 3-methylbutanoyl-CoA:[acyl-carrier-protein] transferase, EC 2.3.1.0
   Isovaleryl-CoA + ACP <=> CoA + H+ + isovaleryl-ACP  (cytosol)
   Genes: 1040964_._3_._peg_._683

64. 3-methylbutanoyl-ACP:malonyl-[acyl-carrier-protein] C-acyltransferase (decarboxylating), EC 2.3.1.0
   Malonyl-acyl-carrierprotein- + isovaleryl-ACP => CO2 + ACP + 5-methyl-3-oxo-hexanoyl-ACP  (cytosol)
   Genes: (1040964_._3_._peg_._2215 or 1040964_._3_._peg_._685) and 1040964_._3_._peg_._681

65. 5-methyl-3-oxo-hexanoyl-ACP:NADP+ oxidoreductase, EC 1.1.1.0
   NADPH + H+ + 5-methyl-3-oxo-hexanoyl-ACP => NADP + 5-methyl-3-hydroxy-hexanoyl-ACP  (cytosol)

66. 5-methyl-3-hydroxy-hexanoyl-ACP hydro-lyase, EC 4.2.1.0
   5-methyl-3-hydroxy-hexanoyl-ACP => H2O + 5-methyl-trans-hex-2-enoyl-ACP  (cytosol)

67. 5-methyl-trans-hex-2-enoyl-ACP:NAD+ oxidoreductase (A-specific), EC 1.3.1.0
   NADH + H+ + 5-methyl-trans-hex-2-enoyl-ACP => NAD + 5-methyl-hexanoyl-ACP  (cytosol)
   Genes: 1040964_._3_._peg_._675

68. 5-methyl-hexanoyl-ACP:malonyl-[acyl-carrier-protein] C-acyltransferase (decarboxylating), EC 2.3.1.0
   Malonyl-acyl-carrierprotein- + 5-methyl-hexanoyl-ACP => CO2 + ACP + 7-methyl-3-oxo-octanoyl-ACP  (cytosol)
   Genes: (1040964_._3_._peg_._2215 or 1040964_._3_._peg_._685) and 1040964_._3_._peg_._681

69. 7-methyl-3-oxo-octanoyl-ACP:NADP+ oxidoreductase, EC 1.1.1.0
   NADPH + H+ + 7-methyl-3-oxo-octanoyl-ACP => NADP + 7-methyl-3-hydroxy-octanoyl-ACP  (cytosol)

70. 7-methyl-3-hydroxy-octanoyl-ACP hydro-lyase, EC 4.2.1.0
   7-methyl-3-hydroxy-octanoyl-ACP => H2O + 7-methyl-trans-oct-2-enoyl-ACP  (cytosol)

71. 7-methyl-trans-oct-2-enoyl-ACP:NAD+ oxidoreductase (A-specific), EC 1.3.1.0
   NADH + H+ + 7-methyl-trans-oct-2-enoyl-ACP => NAD + 7-methyl-octanoyl-ACP  (cytosol)
   Genes: 1040964_._3_._peg_._675

72. 7-methyl-octanoyl-ACP:malonyl-[acyl-carrier-protein] C-acyltransferase (decarboxylating), EC 2.3.1.0
   Malonyl-acyl-carrierprotein- + 7-methyl-octanoyl-ACP => CO2 + ACP + 9-methyl-3-oxo-decanoyl-ACP  (cytosol)
   Genes: (1040964_._3_._peg_._2215 or 1040964_._3_._peg_._685) and 1040964_._3_._peg_._681

73. 9-methyl-3-oxo-decanoyl-ACP:NADP+ oxidoreductase, EC 1.1.1.0
   NADPH + H+ + 9-methyl-3-oxo-decanoyl-ACP => NADP + 9-methyl-3-hydroxy-decanoyl-ACP  (cytosol)

74. 9-methyl-3-hydroxy-decanoyl-ACP hydro-lyase, EC 4.2.1.0
   9-methyl-3-hydroxy-decanoyl-ACP => H2O + 9-methyl-trans-dec-2-enoyl-ACP  (cytosol)

75. 9-methyl-trans-dec-2-enoyl-ACP:NAD+ oxidoreductase (A-specific), EC 1.3.1.0
   NADH + H+ + 9-methyl-trans-dec-2-enoyl-ACP => NAD + 9-methyl-decanoyl-ACP  (cytosol)
   Genes: 1040964_._3_._peg_._675

76. 9-methyl-decanoyl-ACP:malonyl-[acyl-carrier-protein] C-acyltransferase (decarboxylating), EC 2.3.1.0
   Malonyl-acyl-carrierprotein- + 9-methyl-decanoyl-ACP => CO2 + ACP + 11-methyl-3-oxo-dodecanoyl-ACP  (cytosol)
   Genes: (1040964_._3_._peg_._2215 or 1040964_._3_._peg_._685) and 1040964_._3_._peg_._681

77. 11-methyl-3-oxo-dodecanoyl-ACP:NADP+ oxidoreductase, EC 1.1.1.0
   NADPH + H+ + 11-methyl-3-oxo-dodecanoyl-ACP => NADP + 11-methyl-3-hydroxy-dodecanoyl-ACP  (cytosol)

78. 11-methyl-3-hydroxy-dodecanoyl-ACP hydro-lyase, EC 4.2.1.0
   11-methyl-3-hydroxy-dodecanoyl-ACP => H2O + 11-methyl-trans-dodec-2-enoyl-ACP  (cytosol)

79. 11-methyl-trans-dodec-2-enoyl-ACP:NAD+ oxidoreductase (A-specific), EC 1.3.1.0
   NADH + H+ + 11-methyl-trans-dodec-2-enoyl-ACP => NAD + 11-methyl-dodecanoyl-ACP  (cytosol)
   Genes: 1040964_._3_._peg_._675

80. 11-methyl-dodecanoyl-ACP:malonyl-[acyl-carrier-protein] C-acyltransferase (decarboxylating), EC 2.3.1.0
   Malonyl-acyl-carrierprotein- + 11-methyl-dodecanoyl-ACP => CO2 + ACP + 13-methyl-3-oxo-tetra-decanoyl-ACP  (cytosol)
   Genes: (1040964_._3_._peg_._2215 or 1040964_._3_._peg_._685) and 1040964_._3_._peg_._681

81. 13-methyl-3-oxo-tetra-decanoyl-ACP:NADP+ oxidoreductase, EC 1.1.1.0
   NADPH + H+ + 13-methyl-3-oxo-tetra-decanoyl-ACP => NADP + 13-methyl-3-hydroxy-tetra-decanoyl-ACP  (cytosol)

82. 13-methyl-3-hydroxy-tetra-decanoyl-ACP hydro-lyase, EC 4.2.1.0
   13-methyl-3-hydroxy-tetra-decanoyl-ACP => H2O + 13-methyl-trans-tetra-dec-2-enoyl-ACP  (cytosol)

83. 13-methyl-trans-tetra-dec-2-enoyl-ACP:NAD+ oxidoreductase (A-specific), EC 1.3.1.0
   NADH + H+ + 13-methyl-trans-tetra-dec-2-enoyl-ACP => NAD + 13-methyl-tetra-decanoyl-ACP  (cytosol)
   Genes: 1040964_._3_._peg_._675

84. 13-methyl-tetra-decanoyl-ACP:malonyl-[acyl-carrier-protein] C-acyltransferase (decarboxylating), EC 2.3.1.0
   Malonyl-acyl-carrierprotein- + 13-methyl-tetra-decanoyl-ACP => CO2 + ACP + 15-methyl-3-oxo-hexa-decanoyl-ACP  (cytosol)
   Genes: (1040964_._3_._peg_._2215 or 1040964_._3_._peg_._685) and 1040964_._3_._peg_._681

85. 15-methyl-3-oxo-hexa-decanoyl-ACP:NADP+ oxidoreductase, EC 1.1.1.0
   NADPH + H+ + 15-methyl-3-oxo-hexa-decanoyl-ACP => NADP + 15-methyl-3-hydroxy-hexa-decanoyl-ACP  (cytosol)

86. 15-methyl-3-hydroxy-hexa-decanoyl-ACP hydro-lyase, EC 4.2.1.0
   15-methyl-3-hydroxy-hexa-decanoyl-ACP => H2O + 15-methyl-trans-hexa-dec-2-enoyl-ACP  (cytosol)

87. 15-methyl-trans-hexa-dec-2-enoyl-ACP:NAD+ oxidoreductase (A-specific), EC 1.3.1.0
   NADH + H+ + 15-methyl-trans-hexa-dec-2-enoyl-ACP => NAD + 15-methyl-hexa-decanoyl-ACP  (cytosol)
   Genes: 1040964_._3_._peg_._675

88. 4-methyl-3-oxo-hexanoyl-ACP:NADP+ oxidoreductase, EC 1.1.1.0
   NADPH + H+ + 4-methyl-3-oxo-hexanoyl-ACP => NADP + 4-methyl-3-hydroxy-hexanoyl-ACP  (cytosol)

89. 4-methyl-3-hydroxy-hexanoyl-ACP hydro-lyase, EC 4.2.1.0
   4-methyl-3-hydroxy-hexanoyl-ACP => H2O + 4-methyl-trans-hex-2-enoyl-ACP  (cytosol)

90. 4-methyl-trans-hex-2-enoyl-ACP:NAD+ oxidoreductase (A-specific), EC 1.3.1.0
   NADH + H+ + 4-methyl-trans-hex-2-enoyl-ACP => NAD + 4-methyl-hexanoyl-ACP  (cytosol)
   Genes: 1040964_._3_._peg_._675

91. 4-methyl-hexanoyl-ACP:malonyl-[acyl-carrier-protein] C-acyltransferase (decarboxylating), EC 2.3.1.0
   Malonyl-acyl-carrierprotein- + 4-methyl-hexanoyl-ACP => CO2 + ACP + 6-methyl-3-oxo-octanoyl-ACP  (cytosol)
   Genes: (1040964_._3_._peg_._2215 or 1040964_._3_._peg_._685) and 1040964_._3_._peg_._681

92. 6-methyl-3-oxo-octanoyl-ACP:NADP+ oxidoreductase, EC 1.1.1.0
   NADPH + H+ + 6-methyl-3-oxo-octanoyl-ACP => NADP + 6-methyl-3-hydroxy-octanoyl-ACP  (cytosol)

93. 6-methyl-3-hydroxy-octanoyl-ACP hydro-lyase, EC 4.2.1.0
   6-methyl-3-hydroxy-octanoyl-ACP => H2O + 6-methyl-trans-oct-2-enoyl-ACP  (cytosol)

94. 6-methyl-trans-oct-2-enoyl-ACP:NAD+ oxidoreductase (A-specific), EC 1.3.1.0
   NADH + H+ + 6-methyl-trans-oct-2-enoyl-ACP => NAD + 6-methyl-octanoyl-ACP  (cytosol)
   Genes: 1040964_._3_._peg_._675

95. 6-methyl-octanoyl-ACP:malonyl-[acyl-carrier-protein] C-acyltransferase (decarboxylating), EC 2.3.1.0
   Malonyl-acyl-carrierprotein- + 6-methyl-octanoyl-ACP => CO2 + ACP + 8-methyl-3-oxo-decanoyl-ACP  (cytosol)
   Genes: (1040964_._3_._peg_._2215 or 1040964_._3_._peg_._685) and 1040964_._3_._peg_._681

96. 8-methyl-3-oxo-decanoyl-ACP:NADP+ oxidoreductase, EC 1.1.1.0
   NADPH + H+ + 8-methyl-3-oxo-decanoyl-ACP => NADP + 8-methyl-3-hydroxy-decanoyl-ACP  (cytosol)

97. 8-methyl-3-hydroxy-decanoyl-ACP hydro-lyase, EC 4.2.1.0
   8-methyl-3-hydroxy-decanoyl-ACP => H2O + 8-methyl-trans-dec-2-enoyl-ACP  (cytosol)

98. 8-methyl-trans-dec-2-enoyl-ACP:NAD+ oxidoreductase (A-specific), EC 1.3.1.0
   NADH + H+ + 8-methyl-trans-dec-2-enoyl-ACP => NAD + 8-methyl-decanoyl-ACP  (cytosol)
   Genes: 1040964_._3_._peg_._675

99. 8-methyl-decanoyl-ACP:malonyl-[acyl-carrier-protein] C-acyltransferase (decarboxylating), EC 2.3.1.0
   Malonyl-acyl-carrierprotein- + 8-methyl-decanoyl-ACP => CO2 + ACP + 10-methyl-3-oxo-dodecanoyl-ACP  (cytosol)
   Genes: (1040964_._3_._peg_._2215 or 1040964_._3_._peg_._685) and 1040964_._3_._peg_._681

100. 10-methyl-3-oxo-dodecanoyl-ACP:NADP+ oxidoreductase, EC 1.1.1.0
   NADPH + H+ + 10-methyl-3-oxo-dodecanoyl-ACP => NADP + 10-methyl-3-hydroxy-dodecanoyl-ACP  (cytosol)

101. 10-methyl-3-hydroxy-dodecanoyl-ACP hydro-lyase, EC 4.2.1.0
   10-methyl-3-hydroxy-dodecanoyl-ACP => H2O + 10-methyl-trans-dodec-2-enoyl-ACP  (cytosol)

102. 10-methyl-trans-dodec-2-enoyl-ACP:NAD+ oxidoreductase (A-specific), EC 1.3.1.0
   NADH + H+ + 10-methyl-trans-dodec-2-enoyl-ACP => NAD + 10-methyl-dodecanoyl-ACP  (cytosol)
   Genes: 1040964_._3_._peg_._675

103. 10-methyl-dodecanoyl-ACP:malonyl-[acyl-carrier-protein] C-acyltransferase (decarboxylating), EC 2.3.1.0
   Malonyl-acyl-carrierprotein- + 10-methyl-dodecanoyl-ACP => CO2 + ACP + 12-methyl-3-oxo-tetra-decanoyl-ACP  (cytosol)
   Genes: (1040964_._3_._peg_._2215 or 1040964_._3_._peg_._685) and 1040964_._3_._peg_._681

104. 12-methyl-3-oxo-tetra-decanoyl-ACP:NADP+ oxidoreductase, EC 1.1.1.0
   NADPH + H+ + 12-methyl-3-oxo-tetra-decanoyl-ACP => NADP + 12-methyl-3-hydroxy-tetra-decanoyl-ACP  (cytosol)

105. 12-methyl-3-hydroxy-tetra-decanoyl-ACP hydro-lyase, EC 4.2.1.0
   12-methyl-3-hydroxy-tetra-decanoyl-ACP => H2O + 12-methyl-trans-tetra-dec-2-enoyl-ACP  (cytosol)

106. 12-methyl-trans-tetra-dec-2-enoyl-ACP:NAD+ oxidoreductase (A-specific), EC 1.3.1.0
   NADH + H+ + 12-methyl-trans-tetra-dec-2-enoyl-ACP => NAD + 12-methyl-tetra-decanoyl-ACP  (cytosol)
   Genes: 1040964_._3_._peg_._675

107. 12-methyl-tetra-decanoyl-ACP:malonyl-[acyl-carrier-protein] C-acyltransferase (decarboxylating), EC 2.3.1.0
   Malonyl-acyl-carrierprotein- + 12-methyl-tetra-decanoyl-ACP => CO2 + ACP + 14-methyl-3-oxo-hexa-decanoyl-ACP  (cytosol)
   Genes: (1040964_._3_._peg_._2215 or 1040964_._3_._peg_._685) and 1040964_._3_._peg_._681

108. 14-methyl-3-oxo-hexa-decanoyl-ACP:NADP+ oxidoreductase, EC 1.1.1.0
   NADPH + H+ + 14-methyl-3-oxo-hexa-decanoyl-ACP => NADP + 14-methyl-3-hydroxy-hexa-decanoyl-ACP  (cytosol)

109. 14-methyl-3-hydroxy-hexa-decanoyl-ACP hydro-lyase, EC 4.2.1.0
   14-methyl-3-hydroxy-hexa-decanoyl-ACP => H2O + 14-methyl-trans-hexa-dec-2-enoyl-ACP  (cytosol)

110. 14-methyl-trans-hexa-dec-2-enoyl-ACP:NAD+ oxidoreductase (A-specific), EC 1.3.1.0
   NADH + H+ + 14-methyl-trans-hexa-dec-2-enoyl-ACP => NAD + 14-methyl-hexa-decanoyl-ACP  (cytosol)
   Genes: 1040964_._3_._peg_._675

111. DNA replication
   => DNA replication  (cytosol)
   Genes: (1040964_._3_._peg_._1218 or 1040964_._3_._peg_._133) and 1040964_._3_._peg_._1520 and 1040964_._3_._peg_._1522 and 1040964_._3_._peg_._1523 and 1040964_._3_._peg_._1527 and 1040964_._3_._peg_._1528 and 1040964_._3_._peg_._1790 and 1040964_._3_._peg_._1796 and 1040964_._3_._peg_._181 and 1040964_._3_._peg_._1914 and 1040964_._3_._peg_._242 and 1040964_._3_._peg_._252 and 1040964_._3_._peg_._253 and 1040964_._3_._peg_._446 and 1040964_._3_._peg_._457 and 1040964_._3_._peg_._458 and 1040964_._3_._peg_._469 and 1040964_._3_._peg_._485 and 1040964_._3_._peg_._517

112. ATP:guanidinoethyyl-methyl-phosphate phosphotransferase, EC 2.7.3.7
   ATP + Guanidinoethyl methyl phosphate <=> ADP + H+ + N'-Phosphoguanidinoethyl methyl phosphate  (cytosol)
   Genes: 1040964_._3_._peg_._606